One subsystem of SRR9274688.asm1 (Gibbons-Lab/2021_microbiome_course_data), a genome-scale metabolic model of an organism or community that the file does not name: 3 reactions and 3 genes.
The model file names no subsystems; reactions are grouped by the subsystem or pathway that their identifiers have in BiGG, VMH, KEGG or MetaCyc, so a group may be only a fragment of its pathway.

1. Geranylgeranyltranstransferase, EC 2.5.1.81
   Geranylgeranyl diphosphate + Isopentenyl diphosphate => All trans Pentaprenyl diphosphate + Diphosphate  (cytosol)
   Genes: k141_178_32 or k141_22_18

2. Trans pentaprenyltranstransferase, EC 2.5.1.-
   Isopentenyl diphosphate + All trans Pentaprenyl diphosphate => All trans Hexaprenyl diphosphate + Diphosphate  (cytosol)
   Genes: k141_22_18

3. 2C-methyl-D-erythritol 2,4 cyclodiphosphate dehydratase
   2-C-methyl-D-erythritol 2,4-cyclodiphosphate + Nicotinamide adenine dinucleotide phosphate - reduced => 1-hydroxy-2-methyl-2-(E)-butenyl 4-diphosphate + H2O + Nicotinamide adenine dinucleotide phosphate  (cytosol)
   Genes: k141_248_19

Genes: k141_178_32, k141_22_18, k141_248_19

Subsystem: Terpenoid backbone biosynthesis